Chloroalkane and chloroalkene degradation in Streptococcus pneumoniae AP200
Subsystem of 574093.3 (emmamglass/Bacterial_Pathogens_GENRE_Database), a genome-scale metabolic model of Streptococcus pneumoniae AP200. It holds 4 reactions and 6 genes.
The model file names no subsystems; reactions are grouped by the subsystem or pathway that their identifiers have in BiGG, VMH, KEGG or MetaCyc, so a group may be only a fragment of its pathway.
Identifiers like dia:Dtpsy_1592 are KEGG genes, often of other species, which seem to stand in for this genome's matching genes.

reaction | equation | compartment | EC | gene rule | PMID
cis-1,3-Dichloropropene chlorohydrolase | cis-1,3-Dichloropropene + H2O <=> H+ + Cl- + cis-3-Chloro-2-propene-1-ol | cytosol | 3.8.1.5 | dia:Dtpsy_1592 | -
1,2-Dichloroethane halidohydrolase | Dutch liquid + H2O <=> 2-Chloroethanol + H+ + Cl- | cytosol | 3.8.1.5 | dia:Dtpsy_1592 | -
trans-1,3-Dichloropropene chlorohydrolase | trans-1,3-Dichloropropene + H2O <=> trans-3-Chloro-2-propene-1-ol + H+ + Cl- | cytosol | 3.8.1.5 | dia:Dtpsy_1592 | -
cis-3-Chloro-2-propene-1-ol:NAD+ oxidoreductase | cis-3-Chloro-2-propene-1-ol + NAD <=> cis-3-Chloroallyl aldehyde + NADH + H+ | cytosol | 1.1.1.1 | spn:SP_1855 or std:SPPN_10495 or sne:SPN23F02730 or spd:SPD_1834 or spng:HMPREF1038_02167 | -